Pseudomonas_aeruginosa_BLD18_SEED_model (liaochen1988/Source_code_for_Pseudomonas_Metabolomics_Paper): Inositol phosphate metabolism
Organism: Pseudomonas aeruginosa
6 reactions and 11 genes.
The model file names no subsystems; reactions are grouped by the subsystem or pathway that their identifiers have in BiGG, VMH, KEGG or MetaCyc, so a group may be only a fragment of its pathway.

reaction | equation | compartment | EC | gene rule | PMID
1D myo Inositol 1 phosphate phosphohydrolase | H2O + Inositol 1-phosphate -> Phosphate + L-Inositol | cytosol_0 | 3.1.3.25 | fig|287.6643.peg.1240 | -
1-phosphatidyl-1D-myo-inositol-3,4-bisphosphate 4-phosphohydrolase | H2O + 1-Phosphatidyl-1D-myo-inositol 3,4-bisphosphate <-> Phosphate + H+ + 1-Phosphatidyl-1D-myo-inositol 3-phosphate | cytosol_0 | 3.1.3.66 | fig|287.6643.peg.6179 or fig|287.6643.peg.6181 | -
D-myo-Inositol-3,4-bisphosphate 4-phosphohydrolase | H2O + Inositol 3,4-bisphosphate <-> Phosphate + 2 H+ + Inositol 3-phosphate | cytosol_0 | 3.1.3.66 | fig|287.6643.peg.6179 or fig|287.6643.peg.6181 | -
myo inositol hexakisphosphate 4 phosphohydrolase | H2O + Phytate <-> Phosphate + H+ + Inositol 1,2,3,5,6-pentakisphosphate | cytosol_0 | 3.1.3.26, 3.1.3.62 | fig|287.6643.peg.6599 or fig|287.6643.peg.6334 or fig|287.6643.peg.3979 or fig|287.6643.peg.4617 or fig|287.6643.peg.5883 or fig|287.6643.peg.1854 or fig|287.6643.peg.397 | -
1D myo Inositol 4 phosphate phosphohydrolase | H2O + Inositol 4-phosphate -> Phosphate + L-Inositol | cytosol_0 | 3.1.3.25 | fig|287.6643.peg.1240 | -
ATP:1D-myo-inositol-1,4,5-trisphosphate 3-phosphotransferase | ATP + Ins(1,4,5)P3 <-> ADP + Inositol 1,3,4,5-tetrakisphosphate | cytosol_0 | 2.7.1.127 | fig|287.6643.peg.2176 | -

Genes: fig|287.6643.peg.1240, fig|287.6643.peg.6179, fig|287.6643.peg.6181, fig|287.6643.peg.6599, fig|287.6643.peg.6334, fig|287.6643.peg.3979, fig|287.6643.peg.4617, fig|287.6643.peg.5883, fig|287.6643.peg.1854, fig|287.6643.peg.397, fig|287.6643.peg.2176